AGORA2 Cronobacter sakazakii 696: Unassigned
Organism: Cronobacter sakazakii 696
3 reactions and 3 genes.

- ATP + D-glycerate -> 3-Phospho-D-glycerate + ADP + H+ in the cytosol. ATP:(R)-Glycerate 3-Phosphotransferase Ec:2.7.1.31, encoded by BN128_RS00810 or WP_007864335.1. MetaNetX MNXR2756.
- Isocitrate + NADP+ <-> oxalatosuccinate(3-) + H+ + NADPH in the cytosol. Isocitrate:NADP+ Oxidoreductase (Decarboxylating) Ec:1.1.1.42, encoded by BN128_RS07290. KEGG R01899; MetaNetX MNXR105340.
- oxalatosuccinate(3-) + H+ -> 2-Oxoglutarate + CO2 in the cytosol. Oxalosuccinate:NADP+ Oxidoreductase (Decarboxylating) Ec:1.1.1.42, encoded by BN128_RS07290. KEGG R00268; MetaNetX MNXR105305.